Purine catabolism in Escherichia coli O104 H4 str 11 4404
Subsystem of AGORA2 Escherichia coli O104 H4 str 11 4404, a genome-scale metabolic model of Escherichia coli O104 H4 str 11 4404, version 2.01. It holds 17 reactions and 25 genes.

1. 5aizc decarboxylase, EC 4.1.1.21
   5-amino-1-(5-phospho-D-ribosyl)imidazole-4-carboxylate + H+ => 5-amino-1-(5-phospho-D-ribosyl)imidazole + CO2  (cytosol)
   Genes: (EUHG_RS06945 and EUHG_RS06940) or EUHG_RS06945 or EUHG_RS06940

2. 5-Hydroxyisourate amidohydrolase
   5-Hydroxyisourate + H2O <=> 5-Hydroxy-2-oxo-4-ureido-2,5-dihydro-1H-imidazole-5-carboxylate + H+  (cytosol)
   Genes: WP_000126556.1 or EUHG_RS03420

3. Adenosine Deaminase, EC 3.5.4.4
   Adenosine + H2O + H+ => Inosine + Ammonium  (cytosol)
   Genes: WP_000567490.1 or EUHG_RS24865

4. Purine-Nucleoside Phosphorylase (Inosine), EC 2.4.2.1, 2.4.2.15
   Inosine + phosphate <=> Hypoxanthine + alpha-D-Ribose 1-phosphate  (cytosol)
   Genes: EUHG_RS09615 or EUHG_RS20265 or (WP_000224877.1 or WP_000084573.1)

5. Purine-Nucleoside Phosphorylase (Deoxyinosine), EC 2.4.2.1, 2.4.2.4
   Deoxyinosine + phosphate <=> 2-Deoxy-D-ribose 1-phosphate + Hypoxanthine  (cytosol)
   Genes: EUHG_RS09615 or EUHG_RS20265 or (WP_000224877.1 or WP_000084573.1)

6. Purine-Nucleoside Phosphorylase (Deoxyadenosine), EC 2.4.2.1
   2-deoxyadenosine + phosphate <=> 2-Deoxy-D-ribose 1-phosphate + Adenine  (cytosol)
   Genes: EUHG_RS09615 or EUHG_RS20265 or (WP_000224877.1 or WP_000084573.1)

7. Purine-Nucleoside Phosphorylase (Deoxyguanosine), EC 2.4.2.1, 2.4.2.4
   Deoxyguanosine + phosphate <=> 2-Deoxy-D-ribose 1-phosphate + Guanine  (cytosol)
   Genes: EUHG_RS09615 or EUHG_RS20265 or (WP_000084573.1 or WP_000224877.1)

8. Guanine Deaminase, EC 3.5.4.3
   Guanine + H2O + H+ => Ammonium + Xanthine  (cytosol)
   Genes: (WP_001295158.1 or EUHG_RS17995) or (EUHG_RS24865 or WP_000567490.1)

9. Xanthine phosphoribosyltransferase, reversible, EC 2.4.2.22, 2.4.2.8
   Diphosphate + Xanthosine 5-phosphate <=> 5-Phospho-alpha-D-ribose 1-diphosphate + Xanthine  (cytosol)
   Genes: EUHG_RS08950 or EUHG_RS08280 or WP_001291990.1

10. Xanthine:NAD+ Oxidoreductase, EC 1.17.1.4
   H2O + NAD+ + Xanthine => H+ + NADH + Urate  (cytosol)
   Genes: EUHG_RS08070 or (EUHG_RS18070 and EUHG_RS18075 and EUHG_RS18080)

11. Purine-Nucleoside Phosphorylase (Guanosine), EC 2.4.2.1, 2.4.2.15
   Guanosine + phosphate <=> Guanine + alpha-D-Ribose 1-phosphate  (cytosol)
   Genes: EUHG_RS09615 or EUHG_RS20265 or (WP_000224877.1 or WP_000084573.1)

12. Purine nucleoside:orthophosphate ribosyltransferase
   Nebularine + phosphate <=> Purine + alpha-D-Ribose 1-phosphate  (cytosol)
   Genes: WP_000224877.1 or WP_000084573.1

13. adenosine hydrolase, EC 3.2.2.8
   Adenosine + H2O => Adenine + D-ribose  (cytosol)
   Genes: EUHG_RS21510 or EUHG_RS09405

14. allantoinase, EC 3.5.2.5
   Allantoin + H2O => allantoate + H+  (cytosol)
   Genes: EUHG_RS06995

15. 5-Nucleotidase (IMP), EC 3.1.3.5, 3.1.3.99
   H2O + IMP => Inosine + phosphate  (cytosol)
   Genes: EUHG_RS07145

16. ureidoglycolate dehydrogenase, EC 1.1.1.154
   NAD+ + (-)-Ureidoglycolate => H+ + NADH + Oxalureate  (cytosol)
   Genes: (EUHG_RS06970 or WP_000703879.1) or (EUHG_RS06970 or WP_000703879.1)

17. (S)-urdglyc[c]:nad[c]P+ oxidoreductase, EC 1.1.1.154
   NADP+ + (-)-Ureidoglycolate <=> H+ + NADPH + Oxalureate  (cytosol)
   Genes: (WP_000703879.1 or EUHG_RS06970) or (EUHG_RS06970 or WP_000703879.1)

Genes: EUHG_RS06945, EUHG_RS06940, WP_000126556.1, EUHG_RS03420, WP_000567490.1, EUHG_RS24865, EUHG_RS21510, EUHG_RS09405, EUHG_RS06995, WP_001295158.1, EUHG_RS17995, EUHG_RS07145, WP_000224877.1, WP_000084573.1, EUHG_RS09615, EUHG_RS20265, EUHG_RS06970, WP_000703879.1, EUHG_RS08950, EUHG_RS08280, WP_001291990.1, EUHG_RS08070, EUHG_RS18070, EUHG_RS18075, EUHG_RS18080